YL58 (AGStecher/OMM12-Resource): 2,4-dinitrotoluene degradation
Organism: Blautia producta
3 reactions and 1 gene.

1. 2-Methyl-3-oxopropanoate:NAD+ oxidoreductase (CoA-propanoylating) (rxn00671_c0), EC 1.2.1.27
   NAD + CoA + 3-Oxo-2-methylpropanoate => CO2 + NADH + Propionyl-CoA  (cytosol)
   Genes: QQQ94016_1

2. 3-Oxopropanoate:NAD+ oxidoreductase (decarboxylating, CoA-acetylating) (rxn02424_c0), EC 1.2.1.27
   H2O + NAD + CoA + 3-Oxo-2-methylpropanoate => H+ + NADH + H2CO3 + Propionyl-CoA  (cytosol)
   Genes: QQQ94016_1

3. (S)-Methylmalonate semialdehyde:NAD+ oxidoreductase (CoA-propanoylating) (rxn15094_c0), EC 1.2.1.27
   NAD + CoA + (2S)-2-methyl-3-oxopropanoate => CO2 + NADH + Propionyl-CoA  (cytosol)
   Genes: QQQ94016_1